Model Exported from COBRA Toolbox (emilpaulitz/PCM): Water-water cycle (part 3 of 5)
Organism: an organism or community that the file does not name
179 reactions and 55 genes.

79. Mehler reaction, oxygen reduction from PSI, EC 1.97.1.12
   O2, oxygen + Reduced ferredoxin + 0.0144818 prot_G00011 + 0.00908125 prot_G00060 + 0.00779213 prot_G00239 + 0.0133628 prot_G00264 + 0.0101866 prot_G00285 + 0.00905254 prot_G00350 + 0.0110078 prot_G00480 + 0.00888745 prot_G01077 + 0.0137037 prot_G01206 + 0.0110085 prot_G01556 + 0.028108 prot_G01610 + 0.0500043 prot_G01649 + 0.00296727 prot_P56768 + 0.00359532 prot_P56769 + 0.00648722 prot_P62090 -> Oxidized ferredoxin + Superoxide  (chloroplast)
   Genes: ATKyr_1_CG10420 and ATKyr_1_CG10440 and ATKyr_1_1G12040 and ATKyr_1_1G17200 and ATKyr_1_1G37080 and ATKyr_1_1G37990 and ATKyr_1_1G47750 and ATKyr_1_1G51000 and ATKyr_1_2G47170 and ATKyr_1_4G19940 and ATKyr_1_4G36100 and ATKyr_1_5G62610 and AtCg00510 and AtCg00630 and AtCg01060

80. photosystem I, EC 1.97.1.12
   Oxidized ferredoxin + Photon + Reduced plastocyanin + 0.0144818 prot_G00011 + 0.00908125 prot_G00060 + 0.00779213 prot_G00239 + 0.0133628 prot_G00264 + 0.0101866 prot_G00285 + 0.00905254 prot_G00350 + 0.0110078 prot_G00480 + 0.00888745 prot_G01077 + 0.0137037 prot_G01206 + 0.0110085 prot_G01556 + 0.028108 prot_G01610 + 0.0500043 prot_G01649 + 0.00296727 prot_P56768 + 0.00359532 prot_P56769 + 0.00648722 prot_P62090 -> Reduced ferredoxin + Oxidized plastocyanin  (chloroplast)
   Genes: ATKyr_1_CG10420 and ATKyr_1_CG10440 and ATKyr_1_1G12040 and ATKyr_1_1G17200 and ATKyr_1_1G37080 and ATKyr_1_1G37990 and ATKyr_1_1G47750 and ATKyr_1_1G51000 and ATKyr_1_2G47170 and ATKyr_1_4G19940 and ATKyr_1_4G36100 and ATKyr_1_5G62610 and AtCg00510 and AtCg00630 and AtCg01060

81. Mehler reaction, oxygen reduction from PSI, EC 1.97.1.12
   O2, oxygen + Reduced ferredoxin + 0.0144818 prot_G00011 + 0.00908125 prot_G00060 + 0.00779213 prot_G00239 + 0.0133628 prot_G00264 + 0.0101866 prot_G00285 + 0.00905254 prot_G00350 + 0.0110078 prot_G00480 + 0.00888745 prot_G01077 + 0.0137037 prot_G01206 + 0.0110085 prot_G01556 + 0.0496691 prot_G01612 + 0.0500043 prot_G01649 + 0.00296727 prot_P56768 + 0.00359532 prot_P56769 + 0.00648722 prot_P62090 -> Oxidized ferredoxin + Superoxide  (chloroplast)
   Genes: ATKyr_1_CG10320 and ATKyr_1_CG10440 and ATKyr_1_1G12040 and ATKyr_1_1G17200 and ATKyr_1_1G37080 and ATKyr_1_1G37990 and ATKyr_1_1G47750 and ATKyr_1_1G51000 and ATKyr_1_2G47170 and ATKyr_1_4G19940 and ATKyr_1_4G36100 and ATKyr_1_5G62610 and AtCg00510 and AtCg00630 and AtCg01060

82. photosystem I, EC 1.97.1.12
   Oxidized ferredoxin + Photon + Reduced plastocyanin + 0.0144818 prot_G00011 + 0.00908125 prot_G00060 + 0.00779213 prot_G00239 + 0.0133628 prot_G00264 + 0.0101866 prot_G00285 + 0.00905254 prot_G00350 + 0.0110078 prot_G00480 + 0.00888745 prot_G01077 + 0.0137037 prot_G01206 + 0.0110085 prot_G01556 + 0.0496691 prot_G01612 + 0.0500043 prot_G01649 + 0.00296727 prot_P56768 + 0.00359532 prot_P56769 + 0.00648722 prot_P62090 -> Reduced ferredoxin + Oxidized plastocyanin  (chloroplast)
   Genes: ATKyr_1_CG10320 and ATKyr_1_CG10440 and ATKyr_1_1G12040 and ATKyr_1_1G17200 and ATKyr_1_1G37080 and ATKyr_1_1G37990 and ATKyr_1_1G47750 and ATKyr_1_1G51000 and ATKyr_1_2G47170 and ATKyr_1_4G19940 and ATKyr_1_4G36100 and ATKyr_1_5G62610 and AtCg00510 and AtCg00630 and AtCg01060

83. Mehler reaction, oxygen reduction from PSI, EC 1.97.1.12
   O2, oxygen + Reduced ferredoxin + 0.0144818 prot_G00011 + 0.00908125 prot_G00060 + 0.00779213 prot_G00239 + 0.0133628 prot_G00264 + 0.0101866 prot_G00285 + 0.00905254 prot_G00350 + 0.0110078 prot_G00480 + 0.00888745 prot_G01077 + 0.0137037 prot_G01206 + 0.0110085 prot_G01556 + 0.028108 prot_G01610 + 0.0500043 prot_G01652 + 0.00296727 prot_P56768 + 0.00359532 prot_P56769 + 0.00648722 prot_P62090 -> Oxidized ferredoxin + Superoxide  (chloroplast)
   Genes: ATKyr_1_CG10330 and ATKyr_1_CG10420 and ATKyr_1_1G12040 and ATKyr_1_1G17200 and ATKyr_1_1G37080 and ATKyr_1_1G37990 and ATKyr_1_1G47750 and ATKyr_1_1G51000 and ATKyr_1_2G47170 and ATKyr_1_4G19940 and ATKyr_1_4G36100 and ATKyr_1_5G62610 and AtCg00510 and AtCg00630 and AtCg01060

84. photosystem I, EC 1.97.1.12
   Oxidized ferredoxin + Photon + Reduced plastocyanin + 0.0144818 prot_G00011 + 0.00908125 prot_G00060 + 0.00779213 prot_G00239 + 0.0133628 prot_G00264 + 0.0101866 prot_G00285 + 0.00905254 prot_G00350 + 0.0110078 prot_G00480 + 0.00888745 prot_G01077 + 0.0137037 prot_G01206 + 0.0110085 prot_G01556 + 0.028108 prot_G01610 + 0.0500043 prot_G01652 + 0.00296727 prot_P56768 + 0.00359532 prot_P56769 + 0.00648722 prot_P62090 -> Reduced ferredoxin + Oxidized plastocyanin  (chloroplast)
   Genes: ATKyr_1_CG10330 and ATKyr_1_CG10420 and ATKyr_1_1G12040 and ATKyr_1_1G17200 and ATKyr_1_1G37080 and ATKyr_1_1G37990 and ATKyr_1_1G47750 and ATKyr_1_1G51000 and ATKyr_1_2G47170 and ATKyr_1_4G19940 and ATKyr_1_4G36100 and ATKyr_1_5G62610 and AtCg00510 and AtCg00630 and AtCg01060

85. Mehler reaction, oxygen reduction from PSI, EC 1.97.1.12
   O2, oxygen + Reduced ferredoxin + 0.0144818 prot_G00011 + 0.00908125 prot_G00060 + 0.00779213 prot_G00239 + 0.0133628 prot_G00264 + 0.0101866 prot_G00285 + 0.00905254 prot_G00350 + 0.0110078 prot_G00480 + 0.00888745 prot_G01077 + 0.0137037 prot_G01206 + 0.0110085 prot_G01556 + 0.0496691 prot_G01612 + 0.0500043 prot_G01652 + 0.00296727 prot_P56768 + 0.00359532 prot_P56769 + 0.00648722 prot_P62090 -> Oxidized ferredoxin + Superoxide  (chloroplast)
   Genes: ATKyr_1_CG10320 and ATKyr_1_CG10330 and ATKyr_1_1G12040 and ATKyr_1_1G17200 and ATKyr_1_1G37080 and ATKyr_1_1G37990 and ATKyr_1_1G47750 and ATKyr_1_1G51000 and ATKyr_1_2G47170 and ATKyr_1_4G19940 and ATKyr_1_4G36100 and ATKyr_1_5G62610 and AtCg00510 and AtCg00630 and AtCg01060

86. photosystem I, EC 1.97.1.12
   Oxidized ferredoxin + Photon + Reduced plastocyanin + 0.0144818 prot_G00011 + 0.00908125 prot_G00060 + 0.00779213 prot_G00239 + 0.0133628 prot_G00264 + 0.0101866 prot_G00285 + 0.00905254 prot_G00350 + 0.0110078 prot_G00480 + 0.00888745 prot_G01077 + 0.0137037 prot_G01206 + 0.0110085 prot_G01556 + 0.0496691 prot_G01612 + 0.0500043 prot_G01652 + 0.00296727 prot_P56768 + 0.00359532 prot_P56769 + 0.00648722 prot_P62090 -> Reduced ferredoxin + Oxidized plastocyanin  (chloroplast)
   Genes: ATKyr_1_CG10320 and ATKyr_1_CG10330 and ATKyr_1_1G12040 and ATKyr_1_1G17200 and ATKyr_1_1G37080 and ATKyr_1_1G37990 and ATKyr_1_1G47750 and ATKyr_1_1G51000 and ATKyr_1_2G47170 and ATKyr_1_4G19940 and ATKyr_1_4G36100 and ATKyr_1_5G62610 and AtCg00510 and AtCg00630 and AtCg01060

87. Mehler reaction, oxygen reduction from PSI, EC 1.97.1.12
   O2, oxygen + Reduced ferredoxin + 0.0144818 prot_G00011 + 0.00908125 prot_G00060 + 0.00779213 prot_G00239 + 0.0133628 prot_G00264 + 0.0101866 prot_G00285 + 0.00905254 prot_G00350 + 0.0110078 prot_G00480 + 0.00888745 prot_G01077 + 0.0137037 prot_G01206 + 0.0110085 prot_G01556 + 0.0461929 prot_G01599 + 0.0500043 prot_G01649 + 0.00296727 prot_P56768 + 0.00359532 prot_P56769 + 0.00648722 prot_P62090 -> Oxidized ferredoxin + Superoxide  (chloroplast)
   Genes: ATKyr_1_CG10210 and ATKyr_1_CG10440 and ATKyr_1_1G12040 and ATKyr_1_1G17200 and ATKyr_1_1G37080 and ATKyr_1_1G37990 and ATKyr_1_1G47750 and ATKyr_1_1G51000 and ATKyr_1_2G47170 and ATKyr_1_4G19940 and ATKyr_1_4G36100 and ATKyr_1_5G62610 and AtCg00510 and AtCg00630 and AtCg01060

88. photosystem I, EC 1.97.1.12
   Oxidized ferredoxin + Photon + Reduced plastocyanin + 0.0144818 prot_G00011 + 0.00908125 prot_G00060 + 0.00779213 prot_G00239 + 0.0133628 prot_G00264 + 0.0101866 prot_G00285 + 0.00905254 prot_G00350 + 0.0110078 prot_G00480 + 0.00888745 prot_G01077 + 0.0137037 prot_G01206 + 0.0110085 prot_G01556 + 0.0461929 prot_G01599 + 0.0500043 prot_G01649 + 0.00296727 prot_P56768 + 0.00359532 prot_P56769 + 0.00648722 prot_P62090 -> Reduced ferredoxin + Oxidized plastocyanin  (chloroplast)
   Genes: ATKyr_1_CG10210 and ATKyr_1_CG10440 and ATKyr_1_1G12040 and ATKyr_1_1G17200 and ATKyr_1_1G37080 and ATKyr_1_1G37990 and ATKyr_1_1G47750 and ATKyr_1_1G51000 and ATKyr_1_2G47170 and ATKyr_1_4G19940 and ATKyr_1_4G36100 and ATKyr_1_5G62610 and AtCg00510 and AtCg00630 and AtCg01060

89. Mehler reaction, oxygen reduction from PSI, EC 1.97.1.12
   O2, oxygen + Reduced ferredoxin + 0.0144818 prot_G00011 + 0.00779213 prot_G00239 + 0.0101866 prot_G00285 + 0.00905254 prot_G00350 + 0.0110078 prot_G00480 + 0.00904034 prot_G00951 + 0.01352 prot_G01022 + 0.00888745 prot_G01077 + 0.0137037 prot_G01206 + 0.0110085 prot_G01556 + 0.028108 prot_G01610 + 0.0293856 prot_G01650 + 0.00296727 prot_P56768 + 0.00359532 prot_P56769 + 0.00648722 prot_P62090 -> Oxidized ferredoxin + Superoxide  (chloroplast)
   Genes: ATKyr_1_CG10220 and ATKyr_1_CG10420 and ATKyr_1_1G17200 and ATKyr_1_1G37080 and ATKyr_1_1G37990 and ATKyr_1_1G51000 and ATKyr_1_2G47170 and ATKyr_1_3G25330 and ATKyr_1_4G13240 and ATKyr_1_4G19940 and ATKyr_1_4G36100 and ATKyr_1_5G62610 and AtCg00510 and AtCg00630 and AtCg01060

90. photosystem I, EC 1.97.1.12
   Oxidized ferredoxin + Photon + Reduced plastocyanin + 0.0144818 prot_G00011 + 0.00779213 prot_G00239 + 0.0101866 prot_G00285 + 0.00905254 prot_G00350 + 0.0110078 prot_G00480 + 0.00904034 prot_G00951 + 0.01352 prot_G01022 + 0.00888745 prot_G01077 + 0.0137037 prot_G01206 + 0.0110085 prot_G01556 + 0.028108 prot_G01610 + 0.0293856 prot_G01650 + 0.00296727 prot_P56768 + 0.00359532 prot_P56769 + 0.00648722 prot_P62090 -> Reduced ferredoxin + Oxidized plastocyanin  (chloroplast)
   Genes: ATKyr_1_CG10220 and ATKyr_1_CG10420 and ATKyr_1_1G17200 and ATKyr_1_1G37080 and ATKyr_1_1G37990 and ATKyr_1_1G51000 and ATKyr_1_2G47170 and ATKyr_1_3G25330 and ATKyr_1_4G13240 and ATKyr_1_4G19940 and ATKyr_1_4G36100 and ATKyr_1_5G62610 and AtCg00510 and AtCg00630 and AtCg01060

91. Mehler reaction, oxygen reduction from PSI, EC 1.97.1.12
   O2, oxygen + Reduced ferredoxin + 0.0144818 prot_G00011 + 0.00908125 prot_G00060 + 0.00779213 prot_G00239 + 0.0133628 prot_G00264 + 0.0101866 prot_G00285 + 0.00905254 prot_G00350 + 0.0110078 prot_G00480 + 0.00888745 prot_G01077 + 0.0137037 prot_G01206 + 0.0110085 prot_G01556 + 0.028108 prot_G01610 + 0.0293856 prot_G01650 + 0.00296727 prot_P56768 + 0.00359532 prot_P56769 + 0.00648722 prot_P62090 -> Oxidized ferredoxin + Superoxide  (chloroplast)
   Genes: ATKyr_1_CG10220 and ATKyr_1_CG10420 and ATKyr_1_1G12040 and ATKyr_1_1G17200 and ATKyr_1_1G37080 and ATKyr_1_1G37990 and ATKyr_1_1G47750 and ATKyr_1_1G51000 and ATKyr_1_2G47170 and ATKyr_1_4G19940 and ATKyr_1_4G36100 and ATKyr_1_5G62610 and AtCg00510 and AtCg00630 and AtCg01060

92. photosystem I, EC 1.97.1.12
   Oxidized ferredoxin + Photon + Reduced plastocyanin + 0.0144818 prot_G00011 + 0.00908125 prot_G00060 + 0.00779213 prot_G00239 + 0.0133628 prot_G00264 + 0.0101866 prot_G00285 + 0.00905254 prot_G00350 + 0.0110078 prot_G00480 + 0.00888745 prot_G01077 + 0.0137037 prot_G01206 + 0.0110085 prot_G01556 + 0.028108 prot_G01610 + 0.0293856 prot_G01650 + 0.00296727 prot_P56768 + 0.00359532 prot_P56769 + 0.00648722 prot_P62090 -> Reduced ferredoxin + Oxidized plastocyanin  (chloroplast)
   Genes: ATKyr_1_CG10220 and ATKyr_1_CG10420 and ATKyr_1_1G12040 and ATKyr_1_1G17200 and ATKyr_1_1G37080 and ATKyr_1_1G37990 and ATKyr_1_1G47750 and ATKyr_1_1G51000 and ATKyr_1_2G47170 and ATKyr_1_4G19940 and ATKyr_1_4G36100 and ATKyr_1_5G62610 and AtCg00510 and AtCg00630 and AtCg01060

93. Mehler reaction, oxygen reduction from PSI, EC 1.97.1.12
   O2, oxygen + Reduced ferredoxin + 0.0144818 prot_G00011 + 0.00908125 prot_G00060 + 0.00779213 prot_G00239 + 0.0133628 prot_G00264 + 0.0101866 prot_G00285 + 0.00905254 prot_G00350 + 0.0110078 prot_G00480 + 0.00888745 prot_G01077 + 0.0137037 prot_G01206 + 0.0110085 prot_G01556 + 0.0496691 prot_G01612 + 0.0293856 prot_G01650 + 0.00296727 prot_P56768 + 0.00359532 prot_P56769 + 0.00648722 prot_P62090 -> Oxidized ferredoxin + Superoxide  (chloroplast)
   Genes: ATKyr_1_CG10220 and ATKyr_1_CG10320 and ATKyr_1_1G12040 and ATKyr_1_1G17200 and ATKyr_1_1G37080 and ATKyr_1_1G37990 and ATKyr_1_1G47750 and ATKyr_1_1G51000 and ATKyr_1_2G47170 and ATKyr_1_4G19940 and ATKyr_1_4G36100 and ATKyr_1_5G62610 and AtCg00510 and AtCg00630 and AtCg01060

94. photosystem I, EC 1.97.1.12
   Oxidized ferredoxin + Photon + Reduced plastocyanin + 0.0144818 prot_G00011 + 0.00908125 prot_G00060 + 0.00779213 prot_G00239 + 0.0133628 prot_G00264 + 0.0101866 prot_G00285 + 0.00905254 prot_G00350 + 0.0110078 prot_G00480 + 0.00888745 prot_G01077 + 0.0137037 prot_G01206 + 0.0110085 prot_G01556 + 0.0496691 prot_G01612 + 0.0293856 prot_G01650 + 0.00296727 prot_P56768 + 0.00359532 prot_P56769 + 0.00648722 prot_P62090 -> Reduced ferredoxin + Oxidized plastocyanin  (chloroplast)
   Genes: ATKyr_1_CG10220 and ATKyr_1_CG10320 and ATKyr_1_1G12040 and ATKyr_1_1G17200 and ATKyr_1_1G37080 and ATKyr_1_1G37990 and ATKyr_1_1G47750 and ATKyr_1_1G51000 and ATKyr_1_2G47170 and ATKyr_1_4G19940 and ATKyr_1_4G36100 and ATKyr_1_5G62610 and AtCg00510 and AtCg00630 and AtCg01060

95. Mehler reaction, oxygen reduction from PSI, EC 1.97.1.12
   O2, oxygen + Reduced ferredoxin + 0.0144818 prot_G00011 + 0.00908125 prot_G00060 + 0.00779213 prot_G00239 + 0.0133628 prot_G00264 + 0.0101866 prot_G00285 + 0.00905254 prot_G00350 + 0.0110078 prot_G00480 + 0.00888745 prot_G01077 + 0.0137037 prot_G01206 + 0.0110085 prot_G01556 + 0.0461929 prot_G01599 + 0.0500043 prot_G01652 + 0.00296727 prot_P56768 + 0.00359532 prot_P56769 + 0.00648722 prot_P62090 -> Oxidized ferredoxin + Superoxide  (chloroplast)
   Genes: ATKyr_1_CG10210 and ATKyr_1_CG10330 and ATKyr_1_1G12040 and ATKyr_1_1G17200 and ATKyr_1_1G37080 and ATKyr_1_1G37990 and ATKyr_1_1G47750 and ATKyr_1_1G51000 and ATKyr_1_2G47170 and ATKyr_1_4G19940 and ATKyr_1_4G36100 and ATKyr_1_5G62610 and AtCg00510 and AtCg00630 and AtCg01060

96. photosystem I, EC 1.97.1.12
   Oxidized ferredoxin + Photon + Reduced plastocyanin + 0.0144818 prot_G00011 + 0.00908125 prot_G00060 + 0.00779213 prot_G00239 + 0.0133628 prot_G00264 + 0.0101866 prot_G00285 + 0.00905254 prot_G00350 + 0.0110078 prot_G00480 + 0.00888745 prot_G01077 + 0.0137037 prot_G01206 + 0.0110085 prot_G01556 + 0.0461929 prot_G01599 + 0.0500043 prot_G01652 + 0.00296727 prot_P56768 + 0.00359532 prot_P56769 + 0.00648722 prot_P62090 -> Reduced ferredoxin + Oxidized plastocyanin  (chloroplast)
   Genes: ATKyr_1_CG10210 and ATKyr_1_CG10330 and ATKyr_1_1G12040 and ATKyr_1_1G17200 and ATKyr_1_1G37080 and ATKyr_1_1G37990 and ATKyr_1_1G47750 and ATKyr_1_1G51000 and ATKyr_1_2G47170 and ATKyr_1_4G19940 and ATKyr_1_4G36100 and ATKyr_1_5G62610 and AtCg00510 and AtCg00630 and AtCg01060

97. Mehler reaction, oxygen reduction from PSI, EC 1.97.1.12
   O2, oxygen + Reduced ferredoxin + 0.0144818 prot_G00011 + 0.00908125 prot_G00060 + 0.00779213 prot_G00239 + 0.0133628 prot_G00264 + 0.0101866 prot_G00285 + 0.00905254 prot_G00350 + 0.0110078 prot_G00480 + 0.00888745 prot_G01077 + 0.0137037 prot_G01206 + 0.0110085 prot_G01556 + 0.0461929 prot_G01599 + 0.0293856 prot_G01650 + 0.00296727 prot_P56768 + 0.00359532 prot_P56769 + 0.00648722 prot_P62090 -> Oxidized ferredoxin + Superoxide  (chloroplast)
   Genes: ATKyr_1_CG10210 and ATKyr_1_CG10220 and ATKyr_1_1G12040 and ATKyr_1_1G17200 and ATKyr_1_1G37080 and ATKyr_1_1G37990 and ATKyr_1_1G47750 and ATKyr_1_1G51000 and ATKyr_1_2G47170 and ATKyr_1_4G19940 and ATKyr_1_4G36100 and ATKyr_1_5G62610 and AtCg00510 and AtCg00630 and AtCg01060

98. photosystem I, EC 1.97.1.12
   Oxidized ferredoxin + Photon + Reduced plastocyanin + 0.0144818 prot_G00011 + 0.00908125 prot_G00060 + 0.00779213 prot_G00239 + 0.0133628 prot_G00264 + 0.0101866 prot_G00285 + 0.00905254 prot_G00350 + 0.0110078 prot_G00480 + 0.00888745 prot_G01077 + 0.0137037 prot_G01206 + 0.0110085 prot_G01556 + 0.0461929 prot_G01599 + 0.0293856 prot_G01650 + 0.00296727 prot_P56768 + 0.00359532 prot_P56769 + 0.00648722 prot_P62090 -> Reduced ferredoxin + Oxidized plastocyanin  (chloroplast)
   Genes: ATKyr_1_CG10210 and ATKyr_1_CG10220 and ATKyr_1_1G12040 and ATKyr_1_1G17200 and ATKyr_1_1G37080 and ATKyr_1_1G37990 and ATKyr_1_1G47750 and ATKyr_1_1G51000 and ATKyr_1_2G47170 and ATKyr_1_4G19940 and ATKyr_1_4G36100 and ATKyr_1_5G62610 and AtCg00510 and AtCg00630 and AtCg01060

99. Mehler reaction, oxygen reduction from PSI, EC 1.97.1.12
   O2, oxygen + Reduced ferredoxin + 0.0144818 prot_G00011 + 0.00779213 prot_G00239 + 0.0133628 prot_G00264 + 0.0101866 prot_G00285 + 0.00905254 prot_G00350 + 0.0110078 prot_G00480 + 0.00900086 prot_G00549 + 0.00904034 prot_G00951 + 0.0137037 prot_G01206 + 0.0110085 prot_G01556 + 0.028108 prot_G01610 + 0.0500043 prot_G01649 + 0.00296727 prot_P56768 + 0.00359532 prot_P56769 + 0.00648722 prot_P62090 -> Oxidized ferredoxin + Superoxide  (chloroplast)
   Genes: ATKyr_1_CG10420 and ATKyr_1_CG10440 and ATKyr_1_1G12040 and ATKyr_1_1G17200 and ATKyr_1_1G37080 and ATKyr_1_1G37990 and ATKyr_1_1G51000 and ATKyr_1_2G21530 and ATKyr_1_2G47170 and ATKyr_1_3G25330 and ATKyr_1_4G19940 and ATKyr_1_5G62610 and AtCg00510 and AtCg00630 and AtCg01060

100. photosystem I, EC 1.97.1.12
   Oxidized ferredoxin + Photon + Reduced plastocyanin + 0.0144818 prot_G00011 + 0.00779213 prot_G00239 + 0.0133628 prot_G00264 + 0.0101866 prot_G00285 + 0.00905254 prot_G00350 + 0.0110078 prot_G00480 + 0.00900086 prot_G00549 + 0.00904034 prot_G00951 + 0.0137037 prot_G01206 + 0.0110085 prot_G01556 + 0.028108 prot_G01610 + 0.0500043 prot_G01649 + 0.00296727 prot_P56768 + 0.00359532 prot_P56769 + 0.00648722 prot_P62090 -> Reduced ferredoxin + Oxidized plastocyanin  (chloroplast)
   Genes: ATKyr_1_CG10420 and ATKyr_1_CG10440 and ATKyr_1_1G12040 and ATKyr_1_1G17200 and ATKyr_1_1G37080 and ATKyr_1_1G37990 and ATKyr_1_1G51000 and ATKyr_1_2G21530 and ATKyr_1_2G47170 and ATKyr_1_3G25330 and ATKyr_1_4G19940 and ATKyr_1_5G62610 and AtCg00510 and AtCg00630 and AtCg01060

101. Mehler reaction, oxygen reduction from PSI, EC 1.97.1.12
   O2, oxygen + Reduced ferredoxin + 0.0144818 prot_G00011 + 0.00779213 prot_G00239 + 0.0133628 prot_G00264 + 0.0101866 prot_G00285 + 0.00905254 prot_G00350 + 0.0110078 prot_G00480 + 0.00900086 prot_G00549 + 0.00904034 prot_G00951 + 0.0137037 prot_G01206 + 0.0110085 prot_G01556 + 0.0496691 prot_G01612 + 0.0500043 prot_G01649 + 0.00296727 prot_P56768 + 0.00359532 prot_P56769 + 0.00648722 prot_P62090 -> Oxidized ferredoxin + Superoxide  (chloroplast)
   Genes: ATKyr_1_CG10320 and ATKyr_1_CG10440 and ATKyr_1_1G12040 and ATKyr_1_1G17200 and ATKyr_1_1G37080 and ATKyr_1_1G37990 and ATKyr_1_1G51000 and ATKyr_1_2G21530 and ATKyr_1_2G47170 and ATKyr_1_3G25330 and ATKyr_1_4G19940 and ATKyr_1_5G62610 and AtCg00510 and AtCg00630 and AtCg01060

102. photosystem I, EC 1.97.1.12
   Oxidized ferredoxin + Photon + Reduced plastocyanin + 0.0144818 prot_G00011 + 0.00779213 prot_G00239 + 0.0133628 prot_G00264 + 0.0101866 prot_G00285 + 0.00905254 prot_G00350 + 0.0110078 prot_G00480 + 0.00900086 prot_G00549 + 0.00904034 prot_G00951 + 0.0137037 prot_G01206 + 0.0110085 prot_G01556 + 0.0496691 prot_G01612 + 0.0500043 prot_G01649 + 0.00296727 prot_P56768 + 0.00359532 prot_P56769 + 0.00648722 prot_P62090 -> Reduced ferredoxin + Oxidized plastocyanin  (chloroplast)
   Genes: ATKyr_1_CG10320 and ATKyr_1_CG10440 and ATKyr_1_1G12040 and ATKyr_1_1G17200 and ATKyr_1_1G37080 and ATKyr_1_1G37990 and ATKyr_1_1G51000 and ATKyr_1_2G21530 and ATKyr_1_2G47170 and ATKyr_1_3G25330 and ATKyr_1_4G19940 and ATKyr_1_5G62610 and AtCg00510 and AtCg00630 and AtCg01060

103. Mehler reaction, oxygen reduction from PSI, EC 1.97.1.12
   O2, oxygen + Reduced ferredoxin + 0.0144818 prot_G00011 + 0.00779213 prot_G00239 + 0.0133628 prot_G00264 + 0.0101866 prot_G00285 + 0.00905254 prot_G00350 + 0.0110078 prot_G00480 + 0.00900086 prot_G00549 + 0.00904034 prot_G00951 + 0.0137037 prot_G01206 + 0.0110085 prot_G01556 + 0.028108 prot_G01610 + 0.0500043 prot_G01652 + 0.00296727 prot_P56768 + 0.00359532 prot_P56769 + 0.00648722 prot_P62090 -> Oxidized ferredoxin + Superoxide  (chloroplast)
   Genes: ATKyr_1_CG10330 and ATKyr_1_CG10420 and ATKyr_1_1G12040 and ATKyr_1_1G17200 and ATKyr_1_1G37080 and ATKyr_1_1G37990 and ATKyr_1_1G51000 and ATKyr_1_2G21530 and ATKyr_1_2G47170 and ATKyr_1_3G25330 and ATKyr_1_4G19940 and ATKyr_1_5G62610 and AtCg00510 and AtCg00630 and AtCg01060

104. photosystem I, EC 1.97.1.12
   Oxidized ferredoxin + Photon + Reduced plastocyanin + 0.0144818 prot_G00011 + 0.00779213 prot_G00239 + 0.0133628 prot_G00264 + 0.0101866 prot_G00285 + 0.00905254 prot_G00350 + 0.0110078 prot_G00480 + 0.00900086 prot_G00549 + 0.00904034 prot_G00951 + 0.0137037 prot_G01206 + 0.0110085 prot_G01556 + 0.028108 prot_G01610 + 0.0500043 prot_G01652 + 0.00296727 prot_P56768 + 0.00359532 prot_P56769 + 0.00648722 prot_P62090 -> Reduced ferredoxin + Oxidized plastocyanin  (chloroplast)
   Genes: ATKyr_1_CG10330 and ATKyr_1_CG10420 and ATKyr_1_1G12040 and ATKyr_1_1G17200 and ATKyr_1_1G37080 and ATKyr_1_1G37990 and ATKyr_1_1G51000 and ATKyr_1_2G21530 and ATKyr_1_2G47170 and ATKyr_1_3G25330 and ATKyr_1_4G19940 and ATKyr_1_5G62610 and AtCg00510 and AtCg00630 and AtCg01060

105. Mehler reaction, oxygen reduction from PSI, EC 1.97.1.12
   O2, oxygen + Reduced ferredoxin + 0.0144818 prot_G00011 + 0.00779213 prot_G00239 + 0.0133628 prot_G00264 + 0.0101866 prot_G00285 + 0.00905254 prot_G00350 + 0.0110078 prot_G00480 + 0.00900086 prot_G00549 + 0.00904034 prot_G00951 + 0.0137037 prot_G01206 + 0.0110085 prot_G01556 + 0.0496691 prot_G01612 + 0.0500043 prot_G01652 + 0.00296727 prot_P56768 + 0.00359532 prot_P56769 + 0.00648722 prot_P62090 -> Oxidized ferredoxin + Superoxide  (chloroplast)
   Genes: ATKyr_1_CG10320 and ATKyr_1_CG10330 and ATKyr_1_1G12040 and ATKyr_1_1G17200 and ATKyr_1_1G37080 and ATKyr_1_1G37990 and ATKyr_1_1G51000 and ATKyr_1_2G21530 and ATKyr_1_2G47170 and ATKyr_1_3G25330 and ATKyr_1_4G19940 and ATKyr_1_5G62610 and AtCg00510 and AtCg00630 and AtCg01060

106. photosystem I, EC 1.97.1.12
   Oxidized ferredoxin + Photon + Reduced plastocyanin + 0.0144818 prot_G00011 + 0.00779213 prot_G00239 + 0.0133628 prot_G00264 + 0.0101866 prot_G00285 + 0.00905254 prot_G00350 + 0.0110078 prot_G00480 + 0.00900086 prot_G00549 + 0.00904034 prot_G00951 + 0.0137037 prot_G01206 + 0.0110085 prot_G01556 + 0.0496691 prot_G01612 + 0.0500043 prot_G01652 + 0.00296727 prot_P56768 + 0.00359532 prot_P56769 + 0.00648722 prot_P62090 -> Reduced ferredoxin + Oxidized plastocyanin  (chloroplast)
   Genes: ATKyr_1_CG10320 and ATKyr_1_CG10330 and ATKyr_1_1G12040 and ATKyr_1_1G17200 and ATKyr_1_1G37080 and ATKyr_1_1G37990 and ATKyr_1_1G51000 and ATKyr_1_2G21530 and ATKyr_1_2G47170 and ATKyr_1_3G25330 and ATKyr_1_4G19940 and ATKyr_1_5G62610 and AtCg00510 and AtCg00630 and AtCg01060

107. Mehler reaction, oxygen reduction from PSI, EC 1.97.1.12
   O2, oxygen + Reduced ferredoxin + 0.0144818 prot_G00011 + 0.00779213 prot_G00239 + 0.0133628 prot_G00264 + 0.0101866 prot_G00285 + 0.00905254 prot_G00350 + 0.0110078 prot_G00480 + 0.00900086 prot_G00549 + 0.00904034 prot_G00951 + 0.0137037 prot_G01206 + 0.0110085 prot_G01556 + 0.0461929 prot_G01599 + 0.0500043 prot_G01649 + 0.00296727 prot_P56768 + 0.00359532 prot_P56769 + 0.00648722 prot_P62090 -> Oxidized ferredoxin + Superoxide  (chloroplast)
   Genes: ATKyr_1_CG10210 and ATKyr_1_CG10440 and ATKyr_1_1G12040 and ATKyr_1_1G17200 and ATKyr_1_1G37080 and ATKyr_1_1G37990 and ATKyr_1_1G51000 and ATKyr_1_2G21530 and ATKyr_1_2G47170 and ATKyr_1_3G25330 and ATKyr_1_4G19940 and ATKyr_1_5G62610 and AtCg00510 and AtCg00630 and AtCg01060

108. photosystem I, EC 1.97.1.12
   Oxidized ferredoxin + Photon + Reduced plastocyanin + 0.0144818 prot_G00011 + 0.00779213 prot_G00239 + 0.0133628 prot_G00264 + 0.0101866 prot_G00285 + 0.00905254 prot_G00350 + 0.0110078 prot_G00480 + 0.00900086 prot_G00549 + 0.00904034 prot_G00951 + 0.0137037 prot_G01206 + 0.0110085 prot_G01556 + 0.0461929 prot_G01599 + 0.0500043 prot_G01649 + 0.00296727 prot_P56768 + 0.00359532 prot_P56769 + 0.00648722 prot_P62090 -> Reduced ferredoxin + Oxidized plastocyanin  (chloroplast)
   Genes: ATKyr_1_CG10210 and ATKyr_1_CG10440 and ATKyr_1_1G12040 and ATKyr_1_1G17200 and ATKyr_1_1G37080 and ATKyr_1_1G37990 and ATKyr_1_1G51000 and ATKyr_1_2G21530 and ATKyr_1_2G47170 and ATKyr_1_3G25330 and ATKyr_1_4G19940 and ATKyr_1_5G62610 and AtCg00510 and AtCg00630 and AtCg01060

109. Mehler reaction, oxygen reduction from PSI, EC 1.97.1.12
   O2, oxygen + Reduced ferredoxin + 0.0144818 prot_G00011 + 0.00779213 prot_G00239 + 0.0133628 prot_G00264 + 0.0101866 prot_G00285 + 0.00905254 prot_G00350 + 0.0110078 prot_G00480 + 0.00900086 prot_G00549 + 0.00904034 prot_G00951 + 0.0137037 prot_G01206 + 0.0110085 prot_G01556 + 0.028108 prot_G01610 + 0.0293856 prot_G01650 + 0.00296727 prot_P56768 + 0.00359532 prot_P56769 + 0.00648722 prot_P62090 -> Oxidized ferredoxin + Superoxide  (chloroplast)
   Genes: ATKyr_1_CG10220 and ATKyr_1_CG10420 and ATKyr_1_1G12040 and ATKyr_1_1G17200 and ATKyr_1_1G37080 and ATKyr_1_1G37990 and ATKyr_1_1G51000 and ATKyr_1_2G21530 and ATKyr_1_2G47170 and ATKyr_1_3G25330 and ATKyr_1_4G19940 and ATKyr_1_5G62610 and AtCg00510 and AtCg00630 and AtCg01060

110. photosystem I, EC 1.97.1.12
   Oxidized ferredoxin + Photon + Reduced plastocyanin + 0.0144818 prot_G00011 + 0.00779213 prot_G00239 + 0.0133628 prot_G00264 + 0.0101866 prot_G00285 + 0.00905254 prot_G00350 + 0.0110078 prot_G00480 + 0.00900086 prot_G00549 + 0.00904034 prot_G00951 + 0.0137037 prot_G01206 + 0.0110085 prot_G01556 + 0.028108 prot_G01610 + 0.0293856 prot_G01650 + 0.00296727 prot_P56768 + 0.00359532 prot_P56769 + 0.00648722 prot_P62090 -> Reduced ferredoxin + Oxidized plastocyanin  (chloroplast)
   Genes: ATKyr_1_CG10220 and ATKyr_1_CG10420 and ATKyr_1_1G12040 and ATKyr_1_1G17200 and ATKyr_1_1G37080 and ATKyr_1_1G37990 and ATKyr_1_1G51000 and ATKyr_1_2G21530 and ATKyr_1_2G47170 and ATKyr_1_3G25330 and ATKyr_1_4G19940 and ATKyr_1_5G62610 and AtCg00510 and AtCg00630 and AtCg01060

111. Mehler reaction, oxygen reduction from PSI, EC 1.97.1.12
   O2, oxygen + Reduced ferredoxin + 0.0144818 prot_G00011 + 0.00779213 prot_G00239 + 0.0101866 prot_G00285 + 0.00905254 prot_G00350 + 0.0110078 prot_G00480 + 0.00904034 prot_G00951 + 0.01352 prot_G01022 + 0.00888745 prot_G01077 + 0.0137037 prot_G01206 + 0.0110085 prot_G01556 + 0.0496691 prot_G01612 + 0.0293856 prot_G01650 + 0.00296727 prot_P56768 + 0.00359532 prot_P56769 + 0.00648722 prot_P62090 -> Oxidized ferredoxin + Superoxide  (chloroplast)
   Genes: ATKyr_1_CG10220 and ATKyr_1_CG10320 and ATKyr_1_1G17200 and ATKyr_1_1G37080 and ATKyr_1_1G37990 and ATKyr_1_1G51000 and ATKyr_1_2G47170 and ATKyr_1_3G25330 and ATKyr_1_4G13240 and ATKyr_1_4G19940 and ATKyr_1_4G36100 and ATKyr_1_5G62610 and AtCg00510 and AtCg00630 and AtCg01060

112. photosystem I, EC 1.97.1.12
   Oxidized ferredoxin + Photon + Reduced plastocyanin + 0.0144818 prot_G00011 + 0.00779213 prot_G00239 + 0.0101866 prot_G00285 + 0.00905254 prot_G00350 + 0.0110078 prot_G00480 + 0.00904034 prot_G00951 + 0.01352 prot_G01022 + 0.00888745 prot_G01077 + 0.0137037 prot_G01206 + 0.0110085 prot_G01556 + 0.0496691 prot_G01612 + 0.0293856 prot_G01650 + 0.00296727 prot_P56768 + 0.00359532 prot_P56769 + 0.00648722 prot_P62090 -> Reduced ferredoxin + Oxidized plastocyanin  (chloroplast)
   Genes: ATKyr_1_CG10220 and ATKyr_1_CG10320 and ATKyr_1_1G17200 and ATKyr_1_1G37080 and ATKyr_1_1G37990 and ATKyr_1_1G51000 and ATKyr_1_2G47170 and ATKyr_1_3G25330 and ATKyr_1_4G13240 and ATKyr_1_4G19940 and ATKyr_1_4G36100 and ATKyr_1_5G62610 and AtCg00510 and AtCg00630 and AtCg01060

113. Mehler reaction, oxygen reduction from PSI, EC 1.97.1.12
   O2, oxygen + Reduced ferredoxin + 0.0144818 prot_G00011 + 0.00779213 prot_G00239 + 0.0133628 prot_G00264 + 0.0101866 prot_G00285 + 0.00905254 prot_G00350 + 0.0110078 prot_G00480 + 0.00900086 prot_G00549 + 0.00904034 prot_G00951 + 0.0137037 prot_G01206 + 0.0110085 prot_G01556 + 0.0496691 prot_G01612 + 0.0293856 prot_G01650 + 0.00296727 prot_P56768 + 0.00359532 prot_P56769 + 0.00648722 prot_P62090 -> Oxidized ferredoxin + Superoxide  (chloroplast)
   Genes: ATKyr_1_CG10220 and ATKyr_1_CG10320 and ATKyr_1_1G12040 and ATKyr_1_1G17200 and ATKyr_1_1G37080 and ATKyr_1_1G37990 and ATKyr_1_1G51000 and ATKyr_1_2G21530 and ATKyr_1_2G47170 and ATKyr_1_3G25330 and ATKyr_1_4G19940 and ATKyr_1_5G62610 and AtCg00510 and AtCg00630 and AtCg01060

114. photosystem I, EC 1.97.1.12
   Oxidized ferredoxin + Photon + Reduced plastocyanin + 0.0144818 prot_G00011 + 0.00779213 prot_G00239 + 0.0133628 prot_G00264 + 0.0101866 prot_G00285 + 0.00905254 prot_G00350 + 0.0110078 prot_G00480 + 0.00900086 prot_G00549 + 0.00904034 prot_G00951 + 0.0137037 prot_G01206 + 0.0110085 prot_G01556 + 0.0496691 prot_G01612 + 0.0293856 prot_G01650 + 0.00296727 prot_P56768 + 0.00359532 prot_P56769 + 0.00648722 prot_P62090 -> Reduced ferredoxin + Oxidized plastocyanin  (chloroplast)
   Genes: ATKyr_1_CG10220 and ATKyr_1_CG10320 and ATKyr_1_1G12040 and ATKyr_1_1G17200 and ATKyr_1_1G37080 and ATKyr_1_1G37990 and ATKyr_1_1G51000 and ATKyr_1_2G21530 and ATKyr_1_2G47170 and ATKyr_1_3G25330 and ATKyr_1_4G19940 and ATKyr_1_5G62610 and AtCg00510 and AtCg00630 and AtCg01060

115. Mehler reaction, oxygen reduction from PSI, EC 1.97.1.12
   O2, oxygen + Reduced ferredoxin + 0.0144818 prot_G00011 + 0.00779213 prot_G00239 + 0.0133628 prot_G00264 + 0.0101866 prot_G00285 + 0.00905254 prot_G00350 + 0.0110078 prot_G00480 + 0.00900086 prot_G00549 + 0.00904034 prot_G00951 + 0.0137037 prot_G01206 + 0.0110085 prot_G01556 + 0.0461929 prot_G01599 + 0.0500043 prot_G01652 + 0.00296727 prot_P56768 + 0.00359532 prot_P56769 + 0.00648722 prot_P62090 -> Oxidized ferredoxin + Superoxide  (chloroplast)
   Genes: ATKyr_1_CG10210 and ATKyr_1_CG10330 and ATKyr_1_1G12040 and ATKyr_1_1G17200 and ATKyr_1_1G37080 and ATKyr_1_1G37990 and ATKyr_1_1G51000 and ATKyr_1_2G21530 and ATKyr_1_2G47170 and ATKyr_1_3G25330 and ATKyr_1_4G19940 and ATKyr_1_5G62610 and AtCg00510 and AtCg00630 and AtCg01060

116. photosystem I, EC 1.97.1.12
   Oxidized ferredoxin + Photon + Reduced plastocyanin + 0.0144818 prot_G00011 + 0.00779213 prot_G00239 + 0.0133628 prot_G00264 + 0.0101866 prot_G00285 + 0.00905254 prot_G00350 + 0.0110078 prot_G00480 + 0.00900086 prot_G00549 + 0.00904034 prot_G00951 + 0.0137037 prot_G01206 + 0.0110085 prot_G01556 + 0.0461929 prot_G01599 + 0.0500043 prot_G01652 + 0.00296727 prot_P56768 + 0.00359532 prot_P56769 + 0.00648722 prot_P62090 -> Reduced ferredoxin + Oxidized plastocyanin  (chloroplast)
   Genes: ATKyr_1_CG10210 and ATKyr_1_CG10330 and ATKyr_1_1G12040 and ATKyr_1_1G17200 and ATKyr_1_1G37080 and ATKyr_1_1G37990 and ATKyr_1_1G51000 and ATKyr_1_2G21530 and ATKyr_1_2G47170 and ATKyr_1_3G25330 and ATKyr_1_4G19940 and ATKyr_1_5G62610 and AtCg00510 and AtCg00630 and AtCg01060

117. Mehler reaction, oxygen reduction from PSI, EC 1.97.1.12
   O2, oxygen + Reduced ferredoxin + 0.0144818 prot_G00011 + 0.00779213 prot_G00239 + 0.0133628 prot_G00264 + 0.0101866 prot_G00285 + 0.00905254 prot_G00350 + 0.0110078 prot_G00480 + 0.00900086 prot_G00549 + 0.00904034 prot_G00951 + 0.0137037 prot_G01206 + 0.0110085 prot_G01556 + 0.0461929 prot_G01599 + 0.0293856 prot_G01650 + 0.00296727 prot_P56768 + 0.00359532 prot_P56769 + 0.00648722 prot_P62090 -> Oxidized ferredoxin + Superoxide  (chloroplast)
   Genes: ATKyr_1_CG10210 and ATKyr_1_CG10220 and ATKyr_1_1G12040 and ATKyr_1_1G17200 and ATKyr_1_1G37080 and ATKyr_1_1G37990 and ATKyr_1_1G51000 and ATKyr_1_2G21530 and ATKyr_1_2G47170 and ATKyr_1_3G25330 and ATKyr_1_4G19940 and ATKyr_1_5G62610 and AtCg00510 and AtCg00630 and AtCg01060